One subsystem of Genome-scale model of Yarrowia lipolytica W29 (yhong075-sketch/iyali26_gem), a genome-scale metabolic model of Yarrowia lipolytica: 7 reactions.

reaction | equation | compartment | EC | gene rule | PMID
phosphatidate transport, ER membrane-vacuolar membrane | phosphatidate [ER membrane] <-> phosphatidate [vacuolar membrane] | several | - | - | -
1-phosphatidyl-1D-myo-inositol transport, ER membrane-vacuolar membrane | 1-phosphatidyl-1D-myo-inositol [ER membrane] <-> 1-phosphatidyl-1D-myo-inositol [vacuolar membrane] | several | - | - | -
phosphatidyl-L-serine transport, ER membrane-vacuolar membrane | Phosphatidylserine [ER membrane] <-> Phosphatidylserine [vacuolar membrane] | several | - | - | -
phosphatidylethanolamine transport, vacuolar membrane-ER membrane | Phosphatidylethanolamine [vacuolar membrane] <-> Phosphatidylethanolamine [ER membrane] | several | - | - | -
1-phosphatidyl-1D-myo-inositol 3-phosphate transport, vacuolar membrane-ER membrane | 1-phosphatidyl-1D-myo-inositol 3-phosphate [vacuolar membrane] <-> 1-phosphatidyl-1D-myo-inositol 3-phosphate [ER membrane] | several | - | - | -
1-phosphatidyl-1D-myo-inositol 3-phosphate transport, vacuolar membrane-Golgi membrane | 1-phosphatidyl-1D-myo-inositol 3-phosphate [vacuolar membrane] <-> 1-phosphatidyl-1D-myo-inositol 3-phosphate [Golgi membrane] | several | - | - | -
1-phosphatidyl-1D-myo-inositol 3,5-bisphosphate transport, vacuolar membrane-cell envelope | 1-phosphatidyl-1D-myo-inositol 3,5-bisphosphate [vacuolar membrane] <-> 1-phosphatidyl-1D-myo-inositol 3,5-bisphosphate [cell envelope] | several | - | - | -

Subsystem: Transport, ER membrane to vacuolar membrane